model_Cauris2020 (icakin/Candidas): Transporters pathway (part 7 of 9)
Organism: an organism or community that the file does not name
1035 reactions.

- C00080_H+ [extracellular] + C00288_HCO3- [extracellular] -> C00080_H+ [cytoplasmic] + C00288_HCO3- [cytoplasmic]. 1.0 HCO3- (extr) + 1.0 H+ (extr) => 1.0 HCO3- (cyto) + 1.0 H+ (cyto), no gene assigned.
- C00288_HCO3- [cytoplasmic] <-> C00288_HCO3- [extracellular]. 1.0 HCO3- (cyto) <=> 1.0 HCO3- (extr), no gene assigned.
- C00387_Guanosine [extracellular] + C00080_H+ [extracellular] -> C00387_Guanosine [cytoplasmic] + C00080_H+ [cytoplasmic]. 1.0 Guanosine (extr) + 1.0 H+ (extr) => 1.0 Guanosine (cyto) + 1.0 H+ (cyto), no gene assigned.
- C00253_Nicotinate [extracellular] + C00080_H+ [extracellular] -> C00253_Nicotinate [cytoplasmic] + C00080_H+ [cytoplasmic]. 1.0 Nicotinate (extr) + 1.0 H+ (extr) => 1.0 Nicotinate (cyto) + 1.0 H+ (cyto), no gene assigned.
- C00299_Uridine [extracellular] + C00080_H+ [extracellular] -> C00299_Uridine [cytoplasmic] + C00080_H+ [cytoplasmic]. 1.0 Uridine (extr) + 1.0 H+ (extr) => 1.0 Uridine (cyto) + 1.0 H+ (cyto), no gene assigned.
- C00299_Uridine [cytoplasmic] + C01081_Thiamin monophosphate [extracellular] -> C00299_Uridine [extracellular] + C01081_Thiamin monophosphate [cytoplasmic]. 1.0 Thiamin monophosphate (extr) + 1.0 Uridine (cyto) => 1.0 Uridine (extr) + 1.0 Thiamin monophosphate (cyto), no gene assigned.
- C00299_Uridine [extracellular] -> C00299_Uridine [cytoplasmic]. 1.0 Uridine (extr) => 1.0 Uridine (cyto), no gene assigned.
- C00080_H+ [extracellular] + C00152_L-Asparagine [extracellular] -> C00152_L-Asparagine [cytoplasmic] + C00080_H+ [cytoplasmic]. 1.0 L-Asparagine (extr) + 1.0 H+ (extr) => 1.0 L-Asparagine (cyto) + 1.0 H+ (cyto), no gene assigned.
- C00437_N-Acetylornithine [extracellular] + C00080_H+ [extracellular] -> C00437_N-Acetylornithine [cytoplasmic] + C00080_H+ [cytoplasmic]. 1.0 N-Acetylornithine (extr) + 1.0 H+ (extr) => 1.0 H+ (cyto) + 1.0 N-Acetylornithine (cyto), no gene assigned.
- C00217_D-Glutamate [extracellular] + C00080_H+ [extracellular] -> C00217_D-Glutamate [cytoplasmic] + C00080_H+ [cytoplasmic]. 1.0 D-Glutamate (extr) + 1.0 H+ (extr) => 1.0 D-Glutamate (cyto) + 1.0 H+ (cyto), no gene assigned.
- C00267_alpha-D-Glucose [extracellular] + C00080_H+ [extracellular] -> C00267_alpha-D-Glucose [cytoplasmic] + C00080_H+ [cytoplasmic]. 1.0 alpha-D-Glucose (extr) + 1.0 H+ (extr) => 1.0 alpha-D-Glucose (cyto) + 1.0 H+ (cyto), no gene assigned.
- C00267_alpha-D-Glucose [extracellular] <-> C00267_alpha-D-Glucose [cytoplasmic]. 1.0 alpha-D-Glucose (extr) <=> 1.0 alpha-D-Glucose (cyto), no gene assigned.
- C00267_alpha-D-Glucose [cytoplasmic] -> C00267_alpha-D-Glucose [extracellular]. 1.0 alpha-D-Glucose (cyto) => 1.0 alpha-D-Glucose (extr), no gene assigned.
- C00267_alpha-D-Glucose [extracellular] -> C00267_alpha-D-Glucose [cytoplasmic]. 1.0 alpha-D-Glucose (extr) => 1.0 alpha-D-Glucose (cyto), no gene assigned.
- C00183_L-Valine [extracellular] + C00080_H+ [extracellular] -> C00183_L-Valine [cytoplasmic] + C00080_H+ [cytoplasmic]. 1.0 L-Valine (extr) + 1.0 H+ (extr) => 1.0 L-Valine (cyto) + 1.0 H+ (cyto), no gene assigned.
- C00183_L-Valine [extracellular] + C00080_H+ [extracellular] -> C00183_L-Valine [cytoplasmic] + C00080_H+ [cytoplasmic]. 1.0 L-Valine (extr) + 1.0 H+ (extr) => 1.0 L-Valine (cyto) + 1.0 H+ (cyto), no gene assigned.
- C00386_Carnosine [cytoplasmic] -> C00386_Carnosine [extracellular]. 1.0 Carnosine (cyto) => 1.0 Carnosine (extr), no gene assigned.
- C00386_Carnosine [extracellular] -> C00386_Carnosine [cytoplasmic]. 1.0 Carnosine (extr) => 1.0 Carnosine (cyto), no gene assigned.
- C00415_Dihydrofolate [mitochondria] <-> C00415_Dihydrofolate [cytoplasmic]. Dihydrofolate (mito) <=> Dihydrofolate (cyto), no gene assigned.
- C00148_L-Proline [cytoplasmic] <-> C00148_L-Proline [mitochondria]. L-Proline (Cyto) <=> L-Proline (Mito), no gene assigned.
- C00255_Riboflavin [mitochondria] <-> C00255_Riboflavin [cytoplasmic]. Riboflavin (Mito) <=> Riboflavin (Cyto), no gene assigned.
- C00320_Thiosulfate [cytoplasmic] <-> C00320_Thiosulfate [extracellular]. 1.0 Thiosulfate (cyto) <=> 1.0 Thiosulfate (extr), no gene assigned.
- C00079_L-Phenylalanine [extracellular] -> C00079_L-Phenylalanine [cytoplasmic]. 1.0 L-Phenylalanine (extr) => 1.0 L-Phenylalanine (cyto), no gene assigned.
- C00059_Sulfate [cytoplasmic] + C00149_(S)-Malate [extracellular] -> C00059_Sulfate [extracellular] + C00149_(S)-Malate [cytoplasmic]. 1.0 (S)-Malate (extr) + 1.0 Sulfate (cyto) => 1.0 Sulfate (extr) + 1.0 (S)-Malate (cyto), no gene assigned.
- C00080_H+ [extracellular] + C00077_L-Ornithine [extracellular] -> C00080_H+ [cytoplasmic] + C00077_L-Ornithine [cytoplasmic]. 1.0 L-Ornithine (extr) + 1.0 H+ (extr) => 1.0 H+ (cyto) + 1.0 L-Ornithine (cyto), no gene assigned.
- C00021_S-Adenosyl-L-homocysteine [extracellular] -> C00021_S-Adenosyl-L-homocysteine [cytoplasmic]. 1.0 S-Adenosyl-L-homocysteine (extr) => 1.0 S-Adenosyl-L-homocysteine (cyto), no gene assigned.
- C00042_Succinate [cytoplasmic] + C00122_Fumarate [mitochondria] <-> C00042_Succinate [mitochondria] + C00122_Fumarate [cytoplasmic]. Fumarate (Mito) + Succinate (Cyto) <=> Fumarate (Cyto) + Succinate (Mito), no gene assigned.
- C00042_Succinate [mitochondria] <-> C00042_Succinate [cytoplasmic]. Succinate (Mito) <=> Succinate (Cyto), no gene assigned.
- C00042_Succinate [cytoplasmic] + C00122_Fumarate [extracellular] -> C00042_Succinate [extracellular] + C00122_Fumarate [cytoplasmic]. 1.0 Fumarate (extr) + 1.0 Succinate (cyto) => 1.0 Fumarate (cyto) + 1.0 Succinate (extr), no gene assigned.
- C00122_Fumarate [cytoplasmic] <-> C00122_Fumarate [mitochondria]. Fumarate (cyto) <=> Fumarate (mito), no gene assigned.
- C00042_Succinate [cytoplasmic] + C00149_(S)-Malate [extracellular] -> C00042_Succinate [extracellular] + C00149_(S)-Malate [cytoplasmic]. 1.0 (S)-Malate (extr) + 1.0 Succinate (cyto) => 1.0 Succinate (extr) + 1.0 (S)-Malate (cyto), no gene assigned.
- C00042_Succinate [cytoplasmic] <-> C00042_Succinate [peroxisome]. Succinate (cyto) <=> Succinate (pero), no gene assigned.
- C00002_ATP [cytoplasmic] + C05437_Zymosterol [extracellular] + C00001 [cytoplasmic] -> C00008_ADP [cytoplasmic] + C00009_Orthophosphate [cytoplasmic] + C05437_Zymosterol [cytoplasmic]. 1.0 H2O (cyto) + 1.0 Zymosterol (extr) + 1.0 ATP (cyto) => 1.0 Zymosterol (cyto) + 1.0 ADP (cyto) + 1.0 Orthophosphate (cyto), no gene assigned.
- C00002_ATP [cytoplasmic] + C05437_Zymosterol [cytoplasmic] + C00001 [cytoplasmic] -> C00008_ADP [cytoplasmic] + C00009_Orthophosphate [cytoplasmic] + C05437_Zymosterol [extracellular]. 1.0 H2O (cyto) + 1.0 Zymosterol (cyto) + 1.0 ATP (cyto) => 1.0 Zymosterol (extr) + 1.0 ADP (cyto) + 1.0 Orthophosphate (cyto), no gene assigned.
- C05440_Ergosta-5,7,22,24(28)-tetraen-3beta-ol [cytoplasmic] + C00002_ATP [cytoplasmic] + C00001 [cytoplasmic] -> C00008_ADP [cytoplasmic] + C05440_Ergosta-5,7,22,24(28)-tetraen-3beta-ol [extracellular] + C00009_Orthophosphate [cytoplasmic]. 1.0 H2O (cyto) + 1.0 Ergosta-5,7,22,24(28)-tetraen-3beta-ol (cyto) + 1.0 ATP (cyto) => 1.0 Ergosta-5,7,22,24(28)-tetraen-3beta-ol (extr) + 1.0 ADP (cyto) + 1.0 Orthophosphate (cyto), no gene assigned.
- C05440_Ergosta-5,7,22,24(28)-tetraen-3beta-ol [extracellular] + C00002_ATP [cytoplasmic] + C00001 [cytoplasmic] -> C00008_ADP [cytoplasmic] + C05440_Ergosta-5,7,22,24(28)-tetraen-3beta-ol [cytoplasmic] + C00009_Orthophosphate [cytoplasmic]. 1.0 H2O (cyto) + 1.0 Ergosta-5,7,22,24(28)-tetraen-3beta-ol (extr) + 1.0 ATP (cyto) => 1.0 Ergosta-5,7,22,24(28)-tetraen-3beta-ol (cyto) + 1.0 ADP (cyto) + 1.0 Orthophosphate (cyto), no gene assigned.
- C00002_ATP [cytoplasmic] + C00001 [cytoplasmic] + C01694_Ergosterol [cytoplasmic] -> C01694_Ergosterol [extracellular] + C00008_ADP [cytoplasmic] + C00009_Orthophosphate [cytoplasmic]. 1.0 H2O (cyto) + 1.0 Ergosterol (cyto) + 1.0 ATP (cyto) => 1.0 Ergosterol (extr) + 1.0 ADP (cyto) + 1.0 Orthophosphate (cyto), no gene assigned.
- C01694_Ergosterol [extracellular] + C00002_ATP [cytoplasmic] + C00001 [cytoplasmic] -> C00008_ADP [cytoplasmic] + C00009_Orthophosphate [cytoplasmic] + C01694_Ergosterol [cytoplasmic]. 1.0 H2O (cyto) + 1.0 Ergosterol (extr) + 1.0 ATP (cyto) => 1.0 Ergosterol (cyto) + 1.0 ADP (cyto) + 1.0 Orthophosphate (cyto), no gene assigned.
- C00002_ATP [cytoplasmic] + C15782_Delta7-Avenasterol [cytoplasmic] + C00001 [cytoplasmic] -> C00008_ADP [cytoplasmic] + C00009_Orthophosphate [cytoplasmic] + C15782_Delta7-Avenasterol [extracellular]. 1.0 H2O (cyto) + 1.0 ATP (cyto) + 1.0 Delta7-Avenasterol (cyto) => 1.0 Delta7-Avenasterol (extr) + 1.0 ADP (cyto) + 1.0 Orthophosphate (cyto), no gene assigned.
- C00002_ATP [cytoplasmic] + C15782_Delta7-Avenasterol [extracellular] + C00001 [cytoplasmic] -> C00008_ADP [cytoplasmic] + C00009_Orthophosphate [cytoplasmic] + C15782_Delta7-Avenasterol [cytoplasmic]. 1.0 H2O (cyto) + 1.0 Delta7-Avenasterol (extr) + 1.0 ATP (cyto) => 1.0 ADP (cyto) + 1.0 Orthophosphate (cyto) + 1.0 Delta7-Avenasterol (cyto), no gene assigned.
- C00002_ATP [cytoplasmic] + C05108_14-Demethyllanosterol [cytoplasmic] + C00001 [cytoplasmic] -> C00008_ADP [cytoplasmic] + C00009_Orthophosphate [cytoplasmic] + C05108_14-Demethyllanosterol [extracellular]. 1.0 H2O (cyto) + 1.0 ATP (cyto) + 1.0 14-Demethyllanosterol (cyto) => 1.0 14-Demethyllanosterol (extr) + 1.0 ADP (cyto) + 1.0 Orthophosphate (cyto), no gene assigned.
- C00002_ATP [cytoplasmic] + C05108_14-Demethyllanosterol [extracellular] + C00001 [cytoplasmic] -> C00008_ADP [cytoplasmic] + C05108_14-Demethyllanosterol [cytoplasmic] + C00009_Orthophosphate [cytoplasmic]. 1.0 H2O (cyto) + 1.0 14-Demethyllanosterol (extr) + 1.0 ATP (cyto) => 1.0 14-Demethyllanosterol (cyto) + 1.0 ADP (cyto) + 1.0 Orthophosphate (cyto), no gene assigned.
- C00002_ATP [cytoplasmic] + C03641_Sterol 3-beta-D-glucoside [extracellular] + C00001 [cytoplasmic] -> C00008_ADP [cytoplasmic] + C00009_Orthophosphate [cytoplasmic] + C03641_Sterol 3-beta-D-glucoside [cytoplasmic]. 1.0 H2O (cyto) + 1.0 ATP (cyto) + 1.0 Sterol 3-beta-D-glucoside (extr) => 1.0 Sterol 3-beta-D-glucoside (cyto) + 1.0 ADP (cyto) + 1.0 Orthophosphate (cyto), no gene assigned.
- C00002_ATP [cytoplasmic] + C03641_Sterol 3-beta-D-glucoside [cytoplasmic] + C00001 [cytoplasmic] -> C00008_ADP [cytoplasmic] + C00009_Orthophosphate [cytoplasmic] + C03641_Sterol 3-beta-D-glucoside [extracellular]. 1.0 H2O (cyto) + 1.0 ATP (cyto) + 1.0 Sterol 3-beta-D-glucoside (cyto) => 1.0 ADP (cyto) + 1.0 Orthophosphate (cyto) + 1.0 Sterol 3-beta-D-glucoside (extr), no gene assigned.
- C00002_ATP [cytoplasmic] + C12270_N-Acetylaspartylglutamate [cytoplasmic] + C00001 [cytoplasmic] -> C00008_ADP [cytoplasmic] + C00009_Orthophosphate [cytoplasmic] + C12270_N-Acetylaspartylglutamate [extracellular]. 1.0 H2O (cyto) + 1.0 N-Acetylaspartylglutamate (cyto) + 1.0 ATP (cyto) => 1.0 N-Acetylaspartylglutamate (extr) + 1.0 ADP (cyto) + 1.0 Orthophosphate (cyto), no gene assigned.
- C12270_N-Acetylaspartylglutamate [extracellular] -> C12270_N-Acetylaspartylglutamate [cytoplasmic]. 1.0 N-Acetylaspartylglutamate (extr) => 1.0 N-Acetylaspartylglutamate (cyto), no gene assigned.
- C12270_N-Acetylaspartylglutamate [cytoplasmic] -> C12270_N-Acetylaspartylglutamate [extracellular]. 1.0 N-Acetylaspartylglutamate (cyto) => 1.0 N-Acetylaspartylglutamate (extr), no gene assigned.
- C15777_Episterol [extracellular] + C00002_ATP [cytoplasmic] + C00001 [cytoplasmic] -> C00008_ADP [cytoplasmic] + C00009_Orthophosphate [cytoplasmic] + C15777_Episterol [cytoplasmic]. 1.0 H2O (cyto) + 1.0 ATP (cyto) + 1.0 Episterol (extr) => 1.0 Episterol (cyto) + 1.0 ADP (cyto) + 1.0 Orthophosphate (cyto), no gene assigned.
- C00002_ATP [cytoplasmic] + C15777_Episterol [cytoplasmic] + C00001 [cytoplasmic] -> C00008_ADP [cytoplasmic] + C15777_Episterol [extracellular] + C00009_Orthophosphate [cytoplasmic]. 1.0 H2O (cyto) + 1.0 ATP (cyto) + 1.0 Episterol (cyto) => 1.0 ADP (cyto) + 1.0 Episterol (extr) + 1.0 Orthophosphate (cyto), no gene assigned.
- C05103_4alpha-Methylzymosterol [cytoplasmic] + C00002_ATP [cytoplasmic] + C00001 [cytoplasmic] -> C05103_4alpha-Methylzymosterol [extracellular] + C00008_ADP [cytoplasmic] + C00009_Orthophosphate [cytoplasmic]. 1.0 H2O (cyto) + 1.0 ATP (cyto) + 1.0 4alpha-Methylzymosterol (cyto) => 1.0 ADP (cyto) + 1.0 Orthophosphate (cyto) + 1.0 4alpha-Methylzymosterol (extr), no gene assigned.
- C01081_Thiamin monophosphate [extracellular] + C00526_Deoxyuridine [cytoplasmic] -> C01081_Thiamin monophosphate [cytoplasmic] + C00526_Deoxyuridine [extracellular]. 1.0 Thiamin monophosphate (extr) + 1.0 Deoxyuridine (cyto) => 1.0 Deoxyuridine (extr) + 1.0 Thiamin monophosphate (cyto), no gene assigned.
- C00526_Deoxyuridine [extracellular] -> C00526_Deoxyuridine [cytoplasmic]. 1.0 Deoxyuridine (extr) => 1.0 Deoxyuridine (cyto), no gene assigned.
- C01081_Thiamin monophosphate [extracellular] + C00705_dCDP [cytoplasmic] -> C01081_Thiamin monophosphate [cytoplasmic] + C00705_dCDP [extracellular]. 1.0 Thiamin monophosphate (extr) + 1.0 dCDP (cyto) => 1.0 dCDP (extr) + 1.0 Thiamin monophosphate (cyto), no gene assigned.
- C00295_Orotate [cytoplasmic] + C01081_Thiamin monophosphate [extracellular] -> C00295_Orotate [extracellular] + C01081_Thiamin monophosphate [cytoplasmic]. 1.0 Thiamin monophosphate (extr) + 1.0 Orotate (cyto) => 1.0 Thiamin monophosphate (cyto) + 1.0 Orotate (extr), no gene assigned.
- C00295_Orotate [extracellular] -> C00295_Orotate [cytoplasmic]. 1.0 Orotate (extr) => 1.0 Orotate (cyto), no gene assigned.
- C01081_Thiamin monophosphate [extracellular] + C00460_dUTP [cytoplasmic] -> C01081_Thiamin monophosphate [cytoplasmic] + C00460_dUTP [extracellular]. 1.0 Thiamin monophosphate (extr) + 1.0 dUTP (cyto) => 1.0 Thiamin monophosphate (cyto) + 1.0 dUTP (extr), no gene assigned.
- C00365_dUMP [cytoplasmic] + C00460_dUTP [extracellular] -> C00365_dUMP [extracellular] + C00460_dUTP [cytoplasmic]. 1.0 dUMP (cyto) + 1.0 dUTP (extr) => 1.0 dUMP (extr) + 1.0 dUTP (cyto), no gene assigned.
- C00239_dCMP [cytoplasmic] + C00460_dUTP [extracellular] -> C00239_dCMP [extracellular] + C00460_dUTP [cytoplasmic]. 1.0 dCMP (cyto) + 1.0 dUTP (extr) => 1.0 dCMP (extr) + 1.0 dUTP (cyto), no gene assigned.
- C00364_dTMP [cytoplasmic] + C00460_dUTP [extracellular] -> C00364_dTMP [extracellular] + C00460_dUTP [cytoplasmic]. 1.0 dTMP (cyto) + 1.0 dUTP (extr) => 1.0 dTMP (extr) + 1.0 dUTP (cyto), no gene assigned.
- C00360_dAMP [cytoplasmic] + C00460_dUTP [extracellular] -> C00360_dAMP [extracellular] + C00460_dUTP [cytoplasmic]. 1.0 dUTP (extr) + 1.0 dAMP (cyto) => 1.0 dAMP (extr) + 1.0 dUTP (cyto), no gene assigned.
- C11930_dTDP-2,6-dideoxy-D-glycero-hex-2-enos-4-ulose [cytoplasmic] + C01081_Thiamin monophosphate [extracellular] -> C11930_dTDP-2,6-dideoxy-D-glycero-hex-2-enos-4-ulose [extracellular] + C01081_Thiamin monophosphate [cytoplasmic]. 1.0 Thiamin monophosphate (extr) + 1.0 dTDP-2,6-dideoxy-D-glycero-hex-2-enos-4-ulose (cyto) => 1.0 Thiamin monophosphate (cyto) + 1.0 dTDP-2,6-dideoxy-D-glycero-hex-2-enos-4-ulose (extr), no gene assigned.
- C00239_dCMP [cytoplasmic] + C01081_Thiamin monophosphate [extracellular] -> C00239_dCMP [extracellular] + C01081_Thiamin monophosphate [cytoplasmic]. 1.0 Thiamin monophosphate (extr) + 1.0 dCMP (cyto) => 1.0 dCMP (extr) + 1.0 Thiamin monophosphate (cyto), no gene assigned.
- C00043_UDP-N-acetyl-alpha-D-glucosamine [cytoplasmic] + C01081_Thiamin monophosphate [extracellular] -> C01081_Thiamin monophosphate [cytoplasmic] + C00043_UDP-N-acetyl-alpha-D-glucosamine [extracellular]. 1.0 Thiamin monophosphate (extr) + 1.0 UDP-N-acetyl-alpha-D-glucosamine (cyto) => 1.0 Thiamin monophosphate (cyto) + 1.0 UDP-N-acetyl-alpha-D-glucosamine (extr), no gene assigned.
- C00364_dTMP [cytoplasmic] + C01081_Thiamin monophosphate [extracellular] -> C00364_dTMP [extracellular] + C01081_Thiamin monophosphate [cytoplasmic]. 1.0 Thiamin monophosphate (extr) + 1.0 dTMP (cyto) => 1.0 Thiamin monophosphate (cyto) + 1.0 dTMP (extr), no gene assigned.
- C01081_Thiamin monophosphate [extracellular] + C00063_CTP [cytoplasmic] -> C01081_Thiamin monophosphate [cytoplasmic] + C00063_CTP [extracellular]. 1.0 Thiamin monophosphate (extr) + 1.0 CTP (cyto) => 1.0 Thiamin monophosphate (cyto) + 1.0 CTP (extr), no gene assigned.
- C00458_dCTP [cytoplasmic] + C01081_Thiamin monophosphate [extracellular] -> C00458_dCTP [extracellular] + C01081_Thiamin monophosphate [cytoplasmic]. 1.0 Thiamin monophosphate (extr) + 1.0 dCTP (cyto) => 1.0 Thiamin monophosphate (cyto) + 1.0 dCTP (extr), no gene assigned.
- C00458_dCTP [extracellular] + C00365_dUMP [cytoplasmic] -> C00458_dCTP [cytoplasmic] + C00365_dUMP [extracellular]. 1.0 dUMP (cyto) + 1.0 dCTP (extr) => 1.0 dUMP (extr) + 1.0 dCTP (cyto), no gene assigned.
- C00360_dAMP [cytoplasmic] + C00458_dCTP [extracellular] -> C00360_dAMP [extracellular] + C00458_dCTP [cytoplasmic]. 1.0 dCTP (extr) + 1.0 dAMP (cyto) => 1.0 dAMP (extr) + 1.0 dCTP (cyto), no gene assigned.
- C00364_dTMP [cytoplasmic] + C00458_dCTP [extracellular] -> C00458_dCTP [cytoplasmic] + C00364_dTMP [extracellular]. 1.0 dTMP (cyto) + 1.0 dCTP (extr) => 1.0 dTMP (extr) + 1.0 dCTP (cyto), no gene assigned.
- C00239_dCMP [cytoplasmic] + C00458_dCTP [extracellular] -> C00239_dCMP [extracellular] + C00458_dCTP [cytoplasmic]. 1.0 dCMP (cyto) + 1.0 dCTP (extr) => 1.0 dCMP (extr) + 1.0 dCTP (cyto), no gene assigned.
- C01081_Thiamin monophosphate [extracellular] + C00214_Thymidine [cytoplasmic] -> C00214_Thymidine [extracellular] + C01081_Thiamin monophosphate [cytoplasmic]. 1.0 Thiamin monophosphate (extr) + 1.0 Thymidine (cyto) => 1.0 Thymidine (extr) + 1.0 Thiamin monophosphate (cyto), no gene assigned.
- C00214_Thymidine [extracellular] -> C00214_Thymidine [cytoplasmic]. 1.0 Thymidine (extr) => 1.0 Thymidine (cyto), no gene assigned.
- C01081_Thiamin monophosphate [extracellular] + C00881_Deoxycytidine [cytoplasmic] -> C01081_Thiamin monophosphate [cytoplasmic] + C00881_Deoxycytidine [extracellular]. 1.0 Thiamin monophosphate (extr) + 1.0 Deoxycytidine (cyto) => 1.0 Thiamin monophosphate (cyto) + 1.0 Deoxycytidine (extr), no gene assigned.
- C00881_Deoxycytidine [extracellular] -> C00881_Deoxycytidine [cytoplasmic]. 1.0 Deoxycytidine (extr) => 1.0 Deoxycytidine (cyto), no gene assigned.
- C00080_H+ [extracellular] + C00881_Deoxycytidine [extracellular] -> C00080_H+ [cytoplasmic] + C00881_Deoxycytidine [cytoplasmic]. 1.0 Deoxycytidine (extr) + 1.0 H+ (extr) => 1.0 H+ (cyto) + 1.0 Deoxycytidine (cyto), no gene assigned.
- C01081_Thiamin monophosphate [extracellular] + C11038_2'-Deoxy-5-hydroxymethylcytidine-5'-diphosphate [cytoplasmic] -> C11038_2'-Deoxy-5-hydroxymethylcytidine-5'-diphosphate [extracellular] + C01081_Thiamin monophosphate [cytoplasmic]. 1.0 Thiamin monophosphate (extr) + 1.0 2'-Deoxy-5-hydroxymethylcytidine-5'-diphosphate (cyto) => 1.0 2'-Deoxy-5-hydroxymethylcytidine-5'-diphosphate (extr) + 1.0 Thiamin monophosphate (cyto), no gene assigned.
- C00112_CDP [cytoplasmic] + C01081_Thiamin monophosphate [extracellular] -> C00112_CDP [extracellular] + C01081_Thiamin monophosphate [cytoplasmic]. 1.0 Thiamin monophosphate (extr) + 1.0 CDP (cyto) => 1.0 CDP (extr) + 1.0 Thiamin monophosphate (cyto), no gene assigned.
- C00029_UDP-glucose [cytoplasmic] + C01081_Thiamin monophosphate [extracellular] -> C00029_UDP-glucose [extracellular] + C01081_Thiamin monophosphate [cytoplasmic]. 1.0 Thiamin monophosphate (extr) + 1.0 UDP-glucose (cyto) => 1.0 Thiamin monophosphate (cyto) + 1.0 UDP-glucose (extr), no gene assigned.
- C01081_Thiamin monophosphate [extracellular] + C00105_UMP [cytoplasmic] -> C01081_Thiamin monophosphate [cytoplasmic] + C00105_UMP [extracellular]. 1.0 Thiamin monophosphate (extr) + 1.0 UMP (cyto) => 1.0 Thiamin monophosphate (cyto) + 1.0 UMP (extr), no gene assigned.
- C00570_CDP-ethanolamine [cytoplasmic] + C01081_Thiamin monophosphate [extracellular] -> C00570_CDP-ethanolamine [extracellular] + C01081_Thiamin monophosphate [cytoplasmic]. 1.0 Thiamin monophosphate (extr) + 1.0 CDP-ethanolamine (cyto) => 1.0 Thiamin monophosphate (cyto) + 1.0 CDP-ethanolamine (extr), no gene assigned.
- C00178_Thymine [cytoplasmic] + C01081_Thiamin monophosphate [extracellular] -> C00178_Thymine [extracellular] + C01081_Thiamin monophosphate [cytoplasmic]. 1.0 Thiamin monophosphate (extr) + 1.0 Thymine (cyto) => 1.0 Thiamin monophosphate (cyto) + 1.0 Thymine (extr), no gene assigned.
- C06620_dTDP-3,4-dioxo-2,6-dideoxy-D-glucose [cytoplasmic] + C01081_Thiamin monophosphate [extracellular] -> C06620_dTDP-3,4-dioxo-2,6-dideoxy-D-glucose [extracellular] + C01081_Thiamin monophosphate [cytoplasmic]. 1.0 Thiamin monophosphate (extr) + 1.0 dTDP-3,4-dioxo-2,6-dideoxy-D-glucose (cyto) => 1.0 Thiamin monophosphate (cyto) + 1.0 dTDP-3,4-dioxo-2,6-dideoxy-D-glucose (extr), no gene assigned.
- C07649_5-FU [cytoplasmic] + C01081_Thiamin monophosphate [extracellular] -> C07649_5-FU [extracellular] + C01081_Thiamin monophosphate [cytoplasmic]. 1.0 Thiamin monophosphate (extr) + 1.0 5-FU (cyto) => 1.0 Thiamin monophosphate (cyto) + 1.0 5-FU (extr), no gene assigned.
- M8424_Pyrydoxal phosphate residue [cytoplasmic] -> M8424_Pyrydoxal phosphate residue [extracellular]. Pyridoxal phosphate Residue (Cyto) => Pyridoxal phosphate Residue (Extr), no gene assigned.
- C00387_Guanosine [extracellular] -> C00387_Guanosine [cytoplasmic]. 1.0 Guanosine (extr) => 1.0 Guanosine (cyto), no gene assigned.
- C00522_(R)-Pantoate [extracellular] -> C00522_(R)-Pantoate [cytoplasmic]. 1.0 (R)-Pantoate (extr) => 1.0 (R)-Pantoate (cyto), no gene assigned.
- C00037_Glycine [mitochondria] <-> C00037_Glycine [cytoplasmic]. Glycine (Mito) <=> Glycine (Cyto), no gene assigned.
- C00037_Glycine [cytoplasmic] -> C00037_Glycine [extracellular]. Glycine (cyto) => Glycine (extr), no gene assigned.
- C00010_CoA [peroxisome] -> C00010_CoA [cytoplasmic]. CoA (pero) => CoA (cyto), no gene assigned.
- C00002_ATP [cytoplasmic] + C00010_CoA [cytoplasmic] + C06424_Tetradecanoic acid [extracellular] -> C02593_Tetradecanoyl-CoA [cytoplasmic] + C00020_AMP [cytoplasmic] + C00013_Diphosphate [cytoplasmic]. 1.0 ATP (cyto) + 1.0 CoA (cyto) + 1.0 Tetradecanoic acid (extr) => 1.0 Tetradecanoyl-CoA (cyto) + 1.0 Diphosphate (cyto) + 1.0 AMP (cyto), no gene assigned.
- C00010_CoA [cytoplasmic] + C00002_ATP [cytoplasmic] + C01530_Octadecanoic acid [extracellular] -> C00412_Stearoyl-CoA [cytoplasmic] + C00020_AMP [cytoplasmic] + C00013_Diphosphate [cytoplasmic]. 1.0 CoA (cyto) + 1.0 ATP (cyto) + 1.0 Octadecanoic acid (extr) => 1.0 Diphosphate (cyto) + 1.0 Stearoyl-CoA (cyto) + 1.0 AMP (cyto), no gene assigned.
- C00010_CoA [cytoplasmic] + C00002_ATP [cytoplasmic] + C06423_Octanoic acid [extracellular] -> C00020_AMP [cytoplasmic] + C00013_Diphosphate [cytoplasmic] + C01944_Octanoyl-CoA [cytoplasmic]. 1.0 CoA (cyto) + 1.0 ATP (cyto) + 1.0 Octanoic acid (extr) => 1.0 Diphosphate (cyto) + 1.0 Octanoyl-CoA (cyto) + 1.0 AMP (cyto), no gene assigned.
- C00010_CoA [cytoplasmic] <-> C00010_CoA [mitochondria]. CoA (Cyto) <=> CoA (Mito), no gene assigned.
- C00002_ATP [cytoplasmic] + C00010_CoA [cytoplasmic] + C00249_Hexadecanoic acid [extracellular] -> C00020_AMP [cytoplasmic] + C00154_Palmitoyl-CoA [cytoplasmic] + C00013_Diphosphate [cytoplasmic]. 1.0 Hexadecanoic acid (extr) + 1.0 ATP (cyto) + 1.0 CoA (cyto) => 1.0 Diphosphate (cyto) + 1.0 Palmitoyl-CoA (cyto) + 1.0 AMP (cyto), no gene assigned.
- C02679_Dodecanoic acid [extracellular] + C00002_ATP [cytoplasmic] + C00010_CoA [cytoplasmic] -> C01832_Lauroyl-CoA [cytoplasmic] + C00020_AMP [cytoplasmic] + C00013_Diphosphate [cytoplasmic]. 1.0 ATP (cyto) + 1.0 CoA (cyto) + 1.0 Dodecanoic acid (extr) => 1.0 Diphosphate (cyto) + 1.0 Lauroyl-CoA (cyto) + 1.0 AMP (cyto), no gene assigned.
- C00016_FAD [extracellular] -> C00016_FAD [cytoplasmic]. 1.0 FAD (extr) => 1.0 FAD (cyto), no gene assigned.
- C00061_FMN [mitochondria] + C00016_FAD [cytoplasmic] <-> C00016_FAD [mitochondria] + C00061_FMN [cytoplasmic]. FMN (Mito) + FAD (Cyto) <=> FMN (Cyto) + FAD (Mito), no gene assigned.
- C00921_Dihydropteroate [mitochondria] <-> C00921_Dihydropteroate [cytoplasmic]. Dihydropteroate (Mito) <=> Dihydropteroate (Cyto), no gene assigned.
- C00462_Halide [cytoplasmic] <-> C00462_Halide [extracellular]. 1.0 Halide (cyto) <=> 1.0 Halide (extr), no gene assigned.
- C00177_Cyanide ion [cytoplasmic] <-> C00177_Cyanide ion [extracellular]. 1.0 Cyanide ion (cyto) <=> 1.0 Cyanide ion (extr), no gene assigned.
- C00492_Raffinose [extracellular] -> C00492_Raffinose [cytoplasmic]. Raffinose (extr) => Raffinose (cyto), no gene assigned.
- C02504_alpha-Isopropylmalate [cytoplasmic] <-> C02504_alpha-Isopropylmalate [mitochondria]. alpha-isoprpylmalate (Cyto) <=> alpha-isoprpylmalate (mito), no gene assigned.
- C00129_Isopentenyl diphosphate [mitochondria] <-> C00129_Isopentenyl diphosphate [cytoplasmic]. Isopentenyl diphosphate (Mito) <=> Isopentenyl diphosphate (Cyto), no gene assigned.
- C00007_Oxygen [extracellular] <-> C00007_Oxygen [cytoplasmic]. Oxygen-O2 transport reaction, no gene assigned.
- C00007_Oxygen [mitochondria] <-> C00007_Oxygen [cytoplasmic]. O2 (Mito) <=> O2 (Cyto), no gene assigned.
- C00007_Oxygen [cytoplasmic] <-> C00007_Oxygen [mitochondria]. O2 (Cyto) <=> O2 (Mito), no gene assigned.
- C00007_Oxygen [cytoplasmic] <-> C00007_Oxygen [peroxisome]. Oxygen (cyto) <=> Oxygen (pero), no gene assigned.
- C00074_Phosphoenolpyruvate [extracellular] -> C00074_Phosphoenolpyruvate [cytoplasmic]. 1.0 Phosphoenolpyruvate (extr) => 1.0 Phosphoenolpyruvate (cyto), no gene assigned.
- C00024_Acetyl-CoA [extracellular] -> C00024_Acetyl-CoA [cytoplasmic]. 1.0 Acetyl-CoA (extr) => 1.0 Acetyl-CoA (cyto), no gene assigned.
- C00024_Acetyl-CoA [cytoplasmic] <-> C00024_Acetyl-CoA [mitochondria]. Acetyl-CoA (cyto) <=> Acetyl-CoA (mito), no gene assigned.
- C00024_Acetyl-CoA [cytoplasmic] <-> C00024_Acetyl-CoA [peroxisome]. Acetyl-CoA (cyto) <=> Acetyl-CoA (pero), no gene assigned.
- C06197_P1,P3-Bis(5'-adenosyl) triphosphate [extracellular] -> C06197_P1,P3-Bis(5'-adenosyl) triphosphate [cytoplasmic]. 1.0 P1,P3-Bis(5'-adenosyl) triphosphate (extr) => 1.0 P1,P3-Bis(5'-adenosyl) triphosphate (cyto), no gene assigned.
- C00568_4-Aminobenzoate [extracellular] -> C00568_4-Aminobenzoate [cytoplasmic]. 4-Aminobenzoate (extr) => 4-Aminobenzoate (cyto), no gene assigned.
- C00568_4-Aminobenzoate [mitochondria] <-> C00568_4-Aminobenzoate [cytoplasmic]. 4-aminobenzoate (Mito) <=> 4-aminobenzoate (Cyto), no gene assigned.
- C00011 [extracellular] <-> C00011 [cytoplasmic]. CO2 (Extr) <=> CO2 (Cyto), no gene assigned.
- C00011 [mitochondria] <-> C00011 [cytoplasmic]. CO2 (Mito) <=> CO2 (Cyto), no gene assigned.
- C01260_P1,P4-Bis(5'-adenosyl)tetraphosphate [extracellular] -> C01260_P1,P4-Bis(5'-adenosyl)tetraphosphate [cytoplasmic]. 1.0 P1,P4-Bis(5'-adenosyl)tetraphosphate (extr) => 1.0 P1,P4-Bis(5'-adenosyl)tetraphosphate (cyto), no gene assigned.
- C05402_Melibiose [extracellular] <-> C05402_Melibiose [cytoplasmic]. Melibiose (extr) <=> Melibiose (cyto), no gene assigned.
- C00266_Glycolaldehyde [cytoplasmic] <-> C00266_Glycolaldehyde [mitochondria]. Glycolaldehyde (Cyto) <=> Glycolaldehyde (Mito), no gene assigned.
- C00191_D-Glucuronate [extracellular] -> C00191_D-Glucuronate [cytoplasmic]. 1.0 D-Glucuronate (extr) => 1.0 D-Glucuronate (cyto), no gene assigned.
- C00065_L-Serine [extracellular] -> C00065_L-Serine [cytoplasmic]. 1.0 L-Serine (extr) => 1.0 L-Serine (cyto), no gene assigned.
- C00474_Ribitol [extracellular] -> C00474_Ribitol [cytoplasmic]. Ribitol (extr) => Ribitol (cyto), no gene assigned.
- C00236_3-Phospho-D-glyceroyl phosphate [extracellular] -> C00236_3-Phospho-D-glyceroyl phosphate [cytoplasmic]. 1.0 3-Phospho-D-glyceroyl phosphate (extr) => 1.0 3-Phospho-D-glyceroyl phosphate (cyto), no gene assigned.
- C20190_P1,P6-Bis(5'-adenosyl)hexaphosphate [extracellular] -> C20190_P1,P6-Bis(5'-adenosyl)hexaphosphate [cytoplasmic]. 1.0 P1,P6-Bis(5'-adenosyl)hexaphosphate (extr) => 1.0 P1,P6-Bis(5'-adenosyl)hexaphosphate (cyto), no gene assigned.
- C00697_Nitrogen [cytoplasmic] <-> C00697_Nitrogen [mitochondria]. Nitrogen (cyto) <=> Nitrogen (mito), no gene assigned.
- C00111_Glycerone phosphate [mitochondria] <-> C00111_Glycerone phosphate [cytoplasmic]. Glycerone (Mito) <=> Glycerone (Cyto), no gene assigned.
- C00631_2-Phospho-D-glycerate [extracellular] -> C00631_2-Phospho-D-glycerate [cytoplasmic]. 1.0 2-Phospho-D-glycerate (extr) => 1.0 2-Phospho-D-glycerate (cyto), no gene assigned.
- C01697_Galactitol [extracellular] <-> C01697_Galactitol [cytoplasmic]. Galactitol (Extr) <=> Galactitol (Cyto), no gene assigned.
- C00311_Isocitrate [mitochondria] <-> C00311_Isocitrate [cytoplasmic]. Isocitrate (Cyto) <=> Isocitrate (Mito), no gene assigned.
- C00183_L-Valine [extracellular] -> C00183_L-Valine [cytoplasmic]. 1.0 L-Valine (extr) => 1.0 L-Valine (cyto), no gene assigned.
- C00197_3-Phospho-D-glycerate [extracellular] -> C00197_3-Phospho-D-glycerate [cytoplasmic]. 1.0 3-Phospho-D-glycerate (extr) => 1.0 3-Phospho-D-glycerate (cyto), no gene assigned.
- C00033_Acetate [extracellular] -> C00033_Acetate [cytoplasmic]. 1.0 Acetate (extr) => 1.0 Acetate (cyto), no gene assigned.
- C00966_2-Dehydropantoate [mitochondria] <-> C00966_2-Dehydropantoate [cytoplasmic]. 2-Dehydropantoate (Mito) <=> 2-Dehydropantoate (Cyto), no gene assigned.
- M8423_Histidine residue [cytoplasmic] -> M8423_Histidine residue [extracellular]. Histidine Residue (Cyto) => Histidine Residue (Extr), no gene assigned.
- C00001 [mitochondria] <-> C00001 [cytoplasmic]. H2O (Mito) <=> H2O (Cyto), no gene assigned.
- C00002_ATP [cytoplasmic] + C02380_6-Mercaptopurine [cytoplasmic] + C00001 [cytoplasmic] -> C00008_ADP [cytoplasmic] + C00009_Orthophosphate [cytoplasmic] + C02380_6-Mercaptopurine [extracellular]. 1.0 H2O (cyto) + 1.0 6-Mercaptopurine (cyto) + 1.0 ATP (cyto) => 1.0 6-Mercaptopurine (extr) + 1.0 ADP (cyto) + 1.0 Orthophosphate (cyto), no gene assigned.
- C15778_5,7,24(28)-Ergostatrienol [cytoplasmic] + C00002_ATP [cytoplasmic] + C00001 [cytoplasmic] -> C15778_5,7,24(28)-Ergostatrienol [extracellular] + C00008_ADP [cytoplasmic] + C00009_Orthophosphate [cytoplasmic]. 1.0 H2O (cyto) + 1.0 ATP (cyto) + 1.0 5,7,24(28)-Ergostatrienol (cyto) => 1.0 5,7,24(28)-Ergostatrienol (extr) + 1.0 ADP (cyto) + 1.0 Orthophosphate (cyto), no gene assigned.
- C15778_5,7,24(28)-Ergostatrienol [extracellular] + C00002_ATP [cytoplasmic] + C00001 [cytoplasmic] -> C15778_5,7,24(28)-Ergostatrienol [cytoplasmic] + C00008_ADP [cytoplasmic] + C00009_Orthophosphate [cytoplasmic]. 1.0 H2O (cyto) + 1.0 5,7,24(28)-Ergostatrienol (extr) + 1.0 ATP (cyto) => 1.0 ADP (cyto) + 1.0 Orthophosphate (cyto) + 1.0 5,7,24(28)-Ergostatrienol (cyto), no gene assigned.
- C00002_ATP [cytoplasmic] + C01958_Steryl ester [cytoplasmic] + C00001 [cytoplasmic] -> C00008_ADP [cytoplasmic] + C01958_Steryl ester [extracellular] + C00009_Orthophosphate [cytoplasmic]. 1.0 H2O (cyto) + 1.0 Steryl ester (cyto) + 1.0 ATP (cyto) => 1.0 Steryl ester (extr) + 1.0 ADP (cyto) + 1.0 Orthophosphate (cyto), no gene assigned.
- C00002_ATP [cytoplasmic] + C01958_Steryl ester [extracellular] + C00001 [cytoplasmic] -> C00008_ADP [cytoplasmic] + C00009_Orthophosphate [cytoplasmic] + C01958_Steryl ester [cytoplasmic]. 1.0 H2O (cyto) + 1.0 ATP (cyto) + 1.0 Steryl ester (extr) => 1.0 Steryl ester (cyto) + 1.0 ADP (cyto) + 1.0 Orthophosphate (cyto), no gene assigned.
- C00187_Cholesterol [extracellular] + C00002_ATP [cytoplasmic] + C00001 [cytoplasmic] -> C00187_Cholesterol [cytoplasmic] + C00008_ADP [cytoplasmic] + C00009_Orthophosphate [cytoplasmic]. 1.0 H2O (cyto) + 1.0 ATP (cyto) + 1.0 Cholesterol (extr) => 1.0 Cholesterol (cyto) + 1.0 ADP (cyto) + 1.0 Orthophosphate (cyto), no gene assigned.
- C00187_Cholesterol [cytoplasmic] + C00002_ATP [cytoplasmic] + C00001 [cytoplasmic] -> C00187_Cholesterol [extracellular] + C00008_ADP [cytoplasmic] + C00009_Orthophosphate [cytoplasmic]. 1.0 H2O (cyto) + 1.0 ATP (cyto) + 1.0 Cholesterol (cyto) => 1.0 ADP (cyto) + 1.0 Orthophosphate (cyto) + 1.0 Cholesterol (extr), no gene assigned.
- C00002_ATP [cytoplasmic] + C14819_Fe3+ [extracellular] + C00001 [cytoplasmic] -> C00008_ADP [cytoplasmic] + C14819_Fe3+ [cytoplasmic] + C00009_Orthophosphate [cytoplasmic]. 1.0 Fe3+ (extr) + 1.0 H2O (cyto) + 1.0 ATP (cyto) => 1.0 ADP (cyto) + 1.0 Orthophosphate (cyto) + 1.0 Fe3+ (cyto), no gene assigned.
- C14819_Fe3+ [cytoplasmic] + C00002_ATP [cytoplasmic] + C00001 [cytoplasmic] -> C00008_ADP [cytoplasmic] + C00009_Orthophosphate [cytoplasmic] + C14819_Fe3+ [extracellular]. 1.0 H2O (cyto) + 1.0 ATP (cyto) + 1.0 Fe3+ (cyto) => 1.0 Fe3+ (extr) + 1.0 ADP (cyto) + 1.0 Orthophosphate (cyto), no gene assigned.
- C14819_Fe3+ [extracellular] -> C14819_Fe3+ [cytoplasmic]. 1.0 Fe3+ (extr) => 1.0 Fe3+ (cyto), no gene assigned.
- C14819_Fe3+ [cytoplasmic] <-> C14819_Fe3+ [extracellular]. 1.0 Fe3+ (cyto) <=> 1.0 Fe3+ (extr), no gene assigned.
- C14819_Fe3+ [extracellular] -> C14819_Fe3+ [cytoplasmic]. 1.0 Fe3+ (extr) => 1.0 Fe3+ (cyto), no gene assigned.
- C00942_3',5'-Cyclic GMP [cytoplasmic] + C00002_ATP [cytoplasmic] + C00001 [cytoplasmic] -> C00008_ADP [cytoplasmic] + C00942_3',5'-Cyclic GMP [extracellular] + C00009_Orthophosphate [cytoplasmic]. 1.0 H2O (cyto) + 1.0 3',5'-Cyclic GMP (cyto) + 1.0 ATP (cyto) => 1.0 3',5'-Cyclic GMP (extr) + 1.0 ADP (cyto) + 1.0 Orthophosphate (cyto), no gene assigned.
- C00370_Sterol [extracellular] + C00002_ATP [cytoplasmic] + C00001 [cytoplasmic] -> C00370_Sterol [cytoplasmic] + C00008_ADP [cytoplasmic] + C00009_Orthophosphate [cytoplasmic]. 1.0 H2O (cyto) + 1.0 Sterol (extr) + 1.0 ATP (cyto) => 1.0 ADP (cyto) + 1.0 Orthophosphate (cyto) + 1.0 Sterol (cyto), no gene assigned.
- C00370_Sterol [cytoplasmic] + C00002_ATP [cytoplasmic] + C00001 [cytoplasmic] -> C00370_Sterol [extracellular] + C00008_ADP [cytoplasmic] + C00009_Orthophosphate [cytoplasmic]. 1.0 H2O (cyto) + 1.0 ATP (cyto) + 1.0 Sterol (cyto) => 1.0 Sterol (extr) + 1.0 ADP (cyto) + 1.0 Orthophosphate (cyto), no gene assigned.
- C01189_Lathosterol [cytoplasmic] + C00002_ATP [cytoplasmic] + C00001 [cytoplasmic] -> C00008_ADP [cytoplasmic] + C01189_Lathosterol [extracellular] + C00009_Orthophosphate [cytoplasmic]. 1.0 H2O (cyto) + 1.0 Lathosterol (cyto) + 1.0 ATP (cyto) => 1.0 Lathosterol (extr) + 1.0 ADP (cyto) + 1.0 Orthophosphate (cyto), no gene assigned.
- C00002_ATP [cytoplasmic] + C01189_Lathosterol [extracellular] + C00001 [cytoplasmic] -> C00008_ADP [cytoplasmic] + C01189_Lathosterol [cytoplasmic] + C00009_Orthophosphate [cytoplasmic]. 1.0 H2O (cyto) + 1.0 Lathosterol (extr) + 1.0 ATP (cyto) => 1.0 Lathosterol (cyto) + 1.0 ADP (cyto) + 1.0 Orthophosphate (cyto), no gene assigned.
- C14818_Fe2+ [extracellular] + C00002_ATP [cytoplasmic] + C00001 [cytoplasmic] -> C00008_ADP [cytoplasmic] + C14818_Fe2+ [cytoplasmic] + C00009_Orthophosphate [cytoplasmic]. 1.0 H2O (cyto) + 1.0 Fe2+ (extr) + 1.0 ATP (cyto) => 1.0 ADP (cyto) + 1.0 Orthophosphate (cyto) + 1.0 Fe2+ (cyto), no gene assigned.
- C14818_Fe2+ [cytoplasmic] <-> C14818_Fe2+ [extracellular]. 1.0 Fe2+ (cyto) <=> 1.0 Fe2+ (extr), no gene assigned.
- C14818_Fe2+ [extracellular] -> C14818_Fe2+ [cytoplasmic]. 1.0 Fe2+ (extr) => 1.0 Fe2+ (cyto), no gene assigned.
- C14818_Fe2+ [cytoplasmic] + C00002_ATP [cytoplasmic] + C00001 [cytoplasmic] -> C00008_ADP [cytoplasmic] + C14818_Fe2+ [extracellular] + C00009_Orthophosphate [cytoplasmic]. 1.0 H2O (cyto) + 1.0 ATP (cyto) + 1.0 Fe2+ (cyto) => 1.0 Fe2+ (extr) + 1.0 ADP (cyto) + 1.0 Orthophosphate (cyto), no gene assigned.
- C14818_Fe2+ [extracellular] -> C14818_Fe2+ [cytoplasmic]. 1.0 Fe2+ (extr) => 1.0 Fe2+ (cyto), no gene assigned.
- C00002_ATP [cytoplasmic] + C01164_7-Dehydrocholesterol [cytoplasmic] + C00001 [cytoplasmic] -> C00008_ADP [cytoplasmic] + C01164_7-Dehydrocholesterol [extracellular] + C00009_Orthophosphate [cytoplasmic]. 1.0 H2O (cyto) + 1.0 7-Dehydrocholesterol (cyto) + 1.0 ATP (cyto) => 1.0 7-Dehydrocholesterol (extr) + 1.0 ADP (cyto) + 1.0 Orthophosphate (cyto), no gene assigned.
- C00002_ATP [cytoplasmic] + C01164_7-Dehydrocholesterol [extracellular] + C00001 [cytoplasmic] -> C00008_ADP [cytoplasmic] + C01164_7-Dehydrocholesterol [cytoplasmic] + C00009_Orthophosphate [cytoplasmic]. 1.0 7-Dehydrocholesterol (extr) + 1.0 H2O (cyto) + 1.0 ATP (cyto) => 1.0 7-Dehydrocholesterol (cyto) + 1.0 ADP (cyto) + 1.0 Orthophosphate (cyto), no gene assigned.
- C00002_ATP [cytoplasmic] + C08825_Lophenol [extracellular] + C00001 [cytoplasmic] -> C00008_ADP [cytoplasmic] + C00009_Orthophosphate [cytoplasmic] + C08825_Lophenol [cytoplasmic]. 1.0 H2O (cyto) + 1.0 ATP (cyto) + 1.0 Lophenol (extr) => 1.0 Lophenol (cyto) + 1.0 ADP (cyto) + 1.0 Orthophosphate (cyto), no gene assigned.
- C00002_ATP [cytoplasmic] + C08825_Lophenol [cytoplasmic] + C00001 [cytoplasmic] -> C00008_ADP [cytoplasmic] + C00009_Orthophosphate [cytoplasmic] + C08825_Lophenol [extracellular]. 1.0 H2O (cyto) + 1.0 ATP (cyto) + 1.0 Lophenol (cyto) => 1.0 ADP (cyto) + 1.0 Lophenol (extr) + 1.0 Orthophosphate (cyto), no gene assigned.
- C00002_ATP [cytoplasmic] + C00032_Heme [cytoplasmic] + C00001 [cytoplasmic] -> C00008_ADP [cytoplasmic] + C00032_Heme [extracellular] + C00009_Orthophosphate [cytoplasmic]. 1.0 H2O (cyto) + 1.0 ATP (cyto) + 1.0 Heme (cyto) => 1.0 Heme (extr) + 1.0 ADP (cyto) + 1.0 Orthophosphate (cyto), no gene assigned.
- C01262_beta-Alanyl-N(pi)-methyl-L-histidine [cytoplasmic] + C00002_ATP [cytoplasmic] + C00001 [cytoplasmic] -> C01262_beta-Alanyl-N(pi)-methyl-L-histidine [extracellular] + C00008_ADP [cytoplasmic] + C00009_Orthophosphate [cytoplasmic]. 1.0 H2O (cyto) + 1.0 beta-Alanyl-N(pi)-methyl-L-histidine (cyto) + 1.0 ATP (cyto) => 1.0 ADP (cyto) + 1.0 Orthophosphate (cyto) + 1.0 beta-Alanyl-N(pi)-methyl-L-histidine (extr), no gene assigned.